AcholeplasmataceaeBacterium.mdl (vicru93/Community-scale-metabolic-modelling-in-AD): Pentose phosphate pathway
Organism: an organism or community that the file does not name
13 reactions and 22 genes.
The model file names no subsystems; reactions are grouped by the subsystem or pathway that their identifiers have in BiGG, VMH, KEGG or MetaCyc, so a group may be only a fragment of its pathway.

1. ATP:D-ribose 5-phosphotransferase, EC 2.7.1.15
   ATP + D-Ribose -> ADP + H+ + ribose-5-phosphate  (cytosol)
   Genes: REF_Acholeplasmataceae_bacterium_RAST.CDS.436_mRNA and REF_Acholeplasmataceae_bacterium_RAST.CDS.436

2. D-ribose-5-phosphate aldose-ketose-isomerase, EC 5.3.1.6
   ribose-5-phosphate <-> D-Ribulose5-phosphate  (cytosol)
   Genes: REF_Acholeplasmataceae_bacterium_RAST.CDS.1250_mRNA and REF_Acholeplasmataceae_bacterium_RAST.CDS.1250

3. D-Ribulose-5-phosphate 3-epimerase, EC 5.1.3.1
   D-Ribulose5-phosphate <-> D-Xylulose5-phosphate  (cytosol)
   Genes: REF_Acholeplasmataceae_bacterium_RAST.CDS.335 and REF_Acholeplasmataceae_bacterium_RAST.CDS.335_mRNA

4. Sedoheptulose-7-phosphate:D-glyceraldehyde-3-phosphate glycolaldehyde transferase, EC 2.2.1.1
   Glyceraldehyde3-phosphate + Sedoheptulose7-phosphate <-> ribose-5-phosphate + D-Xylulose5-phosphate  (cytosol)
   Genes: REF_Acholeplasmataceae_bacterium_RAST.CDS.1627 and REF_Acholeplasmataceae_bacterium_RAST.CDS.1627_mRNA

5. ATP:D-ribose-5-phosphate diphosphotransferase, EC 2.7.6.1
   ATP + ribose-5-phosphate <-> AMP + H+ + PRPP  (cytosol)
   Genes: REF_Acholeplasmataceae_bacterium_RAST.CDS.1511 and REF_Acholeplasmataceae_bacterium_RAST.CDS.1511_mRNA

6. D-Ribose 1,5-phosphomutase, EC 5.4.2.7, 5.4.2.2
   Ribose 1-phosphate <-> ribose-5-phosphate  (cytosol)
   Genes: REF_Acholeplasmataceae_bacterium_RAST.CDS.714_mRNA and REF_Acholeplasmataceae_bacterium_RAST.CDS.714

7. ATP:2-dehydro-3-deoxy-D-gluconate 6-phosphotransferase, EC 2.7.1.178, 2.7.1.45
   ATP + 2-keto-3-deoxygluconate -> ADP + H+ + 2-Keto-3-deoxy-6-phosphogluconate  (cytosol)
   Genes: REF_Acholeplasmataceae_bacterium_RAST.CDS.902 and REF_Acholeplasmataceae_bacterium_RAST.CDS.541_mRNA and REF_Acholeplasmataceae_bacterium_RAST.CDS.902_mRNA and REF_Acholeplasmataceae_bacterium_RAST.CDS.541

8. 2-dehydro-3-deoxy-D-gluconate-6-phosphate D-glyceraldehyde-3-phosphate-lyase, EC 4.1.2.14, 4.1.2.-
   2-Keto-3-deoxy-6-phosphogluconate -> Pyruvate + Glyceraldehyde3-phosphate  (cytosol)
   Genes: REF_Acholeplasmataceae_bacterium_RAST.CDS.903 and REF_Acholeplasmataceae_bacterium_RAST.CDS.539

9. 2-dehydro-3-deoxy-D-gluconate D-glyceraldehyde-lyase (pyruvate-forming), EC 4.1.2.-, 4.1.2.51
   2-keto-3-deoxygluconate <-> Pyruvate + D-Glyceraldehyde  (cytosol)
   Genes: REF_Acholeplasmataceae_bacterium_RAST.CDS.903 and REF_Acholeplasmataceae_bacterium_RAST.CDS.539

10. 2-deoxy-D-ribose-5-phosphate acetaldehyde-lyase (D-glyceraldehyde-3-phosphate-forming), EC 4.1.2.4
   deoxyribose-5-phosphate <-> Acetaldehyde + Glyceraldehyde3-phosphate  (cytosol)
   Genes: REF_Acholeplasmataceae_bacterium_RAST.CDS.764 and REF_Acholeplasmataceae_bacterium_RAST.CDS.764_mRNA

11. 2-Deoxy-D-ribose 1-phosphate 1,5-phosphomutase, EC 5.4.2.7
   deoxyribose-1-phosphate <-> deoxyribose-5-phosphate  (cytosol)
   Genes: REF_Acholeplasmataceae_bacterium_RAST.CDS.714_mRNA and REF_Acholeplasmataceae_bacterium_RAST.CDS.714

12. Deoxyribokinase, EC 2.7.1.15
   ADP + H+ + deoxyribose-5-phosphate <-> ATP + Thyminose  (cytosol)
   Genes: REF_Acholeplasmataceae_bacterium_RAST.CDS.436_mRNA and REF_Acholeplasmataceae_bacterium_RAST.CDS.436

13. 6-Phospho-D-gluconate:NADP+ 2-oxidoreductase (decarboxylating), EC 1.1.1.351, 1.1.1.44
   NADP + 6-Phospho-D-gluconate -> NADPH + CO2 + D-Ribulose5-phosphate  (cytosol)
   Genes: REF_Acholeplasmataceae_bacterium_RAST.CDS.479 and REF_Acholeplasmataceae_bacterium_RAST.CDS.479_mRNA